Carbohydrate Metabolism in an organism or community that the file does not name
Subsystem of SRR9219862.asm1 (Gibbons-Lab/2021_microbiome_course_data), a genome-scale metabolic model of an organism or community that the file does not name. It holds 10 reactions and 8 genes.
The model file names no subsystems; reactions are grouped by the subsystem or pathway that their identifiers have in BiGG, VMH, KEGG or MetaCyc, so a group may be only a fragment of its pathway.

- H2O + Lactose-6-phosphate <=> D-Galactose 6-phosphate + Beta-D-Glucose in the cytosol. 6-phospho-beta-galactosidase, encoded by k141_445_26.
- ATP + Beta-D-Glucose => ADP + Beta D glucose 6 phosphate + H+ in the cytosol. ATP D-glucose 6-phosphotransferase, encoded by k141_992_160.
- Arbutin 6-phosphate + H2O => Beta D glucose 6 phosphate + Hydroquinone in the cytosol. Arbutin 6-phosphate glucohydrolase, encoded by k141_595_56.
- Acetate + ATP => Acetyl adenylate + Diphosphate in the cytosol. Acetate CoA ligase AMP-forming, encoded by k141_902_118.
- Acetyl adenylate + CoA <=> Acetyl-CoA + AMP in the cytosol. Acetyl adenylate CoA ligase AMP-forming, encoded by k141_902_118.
- ATP + D-Glucose => ADP + D-Glucose 6-phosphate + H+ in the cytosol. Hexokinase (D-glucose:ATP), encoded by k141_992_160.
- ATP + D-Fructose => ADP + D-Fructose 6-phosphate + H+ in the cytosol. Hexokinase (D-fructose:ATP), encoded by k141_84_73.
- ATP + Deamino-NAD+ + Ammonium => AMP + NAD+ + Diphosphate + H+ in the cytosol. NAD synthase (nh3), encoded by k141_902_176.
- ATP + D-Ribose => ADP + Alpha-D-Ribose 5-phosphate + H+ in the cytosol. Ribokinase reversible, encoded by k141_76_4.
- ATP + D-Tagatose 6-phosphate => ADP + D-Tagatose 1,6-biphosphate + H+ in the cytosol. Tagatose-6-phosphate kinase, encoded by k141_84_66.